One subsystem of Lactobacillus brevis strain TMW 1.2111 (Tjmoutinho/Lactobacillus), a genome-scale metabolic model of Levilactobacillus brevis: 5 reactions and 2 genes.
The model file names no subsystems; reactions are grouped by the subsystem or pathway that their identifiers have in BiGG, VMH, KEGG or MetaCyc, so a group may be only a fragment of its pathway.

1. D-erythrose 4-phosphate:NAD+ oxidoreductase, EC 1.2.1.72
   H2O + NAD + D-Erythrose4-phosphate → NADH + 2 H+ + 4-Phosphoerythronate  (cytosol)
   Genes: 1580__SBML_DOTxSBML_DOT__peg_._804

2. ATP:pyridoxal 5'-phosphotransferase, EC 2.7.1.35
   ATP + Pyridoxal ⇌ ADP + Pyridoxal phosphate + H+  (cytosol)
   Genes: 1580__SBML_DOTxSBML_DOT__peg_._679

3. ATP:pyridoxine 5'-phosphotransferase, EC 2.7.1.-, 2.7.1.35
   ATP + Pyridoxol ⇌ ADP + H+ + Pyridoxine phosphate  (cytosol)
   Genes: 1580__SBML_DOTxSBML_DOT__peg_._679

4. ATP:pyridoxal 5'-phosphotransferase, EC 2.7.1.35
   ATP + PM ⇌ ADP + H+ + Pyridoxamine phosphate  (cytosol)
   Genes: 1580__SBML_DOTxSBML_DOT__peg_._679

5. Pyridoxal 5-phosphate synthase
   L-Glutamine + Glyceraldehyde3-phosphate + D-Ribulose5-phosphate → 3 H2O + Phosphate + Pyridoxal phosphate + L-Glutamate + H+  (cytosol)

Genes: 1580__SBML_DOTxSBML_DOT__peg_._804, 1580__SBML_DOTxSBML_DOT__peg_._679

Subsystem: Vitamin B6 metabolism